AGORA2 Bacillus cereus BAG4X2 1: Thiamine metabolism
Organism: Bacillus cereus BAG4X2 1
18 reactions and 27 genes.

1. 4-amino-5-hydroxymethyl-2-methylpyrimidine synthetase (AHMMPS)
   5-amino-1-(5-phospho-D-ribosyl)imidazole + H2O => 4-Amino-5-hydroxymethyl-2-methylpyrimidine + glycolaldehyde + 0.5 O2 + phosphate  (cytosol)
   Genes: IEA_RS02090

2. hydroxymethylpyrimidine kinase (ATP) (HMPK1), EC 2.7.1.49
   4-Amino-5-hydroxymethyl-2-methylpyrimidine + ATP => 4-Amino-2-methyl-5-phosphomethylpyrimidine + ADP + H+  (cytosol)
   Genes: IEA_RS23305

3. phosphomethylpyrimidine kinase (PMPK), EC 2.7.4.7
   4-Amino-2-methyl-5-phosphomethylpyrimidine + ATP => 2-Methyl-4-amino-5-hydroxymethylpyrimidine diphosphate + ADP  (cytosol)
   Genes: 1053187.3.4738_18.peg

4. thiamine-phosphate diphosphorylase (TMPPP), EC 2.5.1.3
   2-Methyl-4-amino-5-hydroxymethylpyrimidine diphosphate + 4-Methyl-5-(2-phosphoethyl)-thiazole + H+ => Diphosphate + Thiamin monophosphate  (cytosol)
   Genes: IEA_RS24590

5. thiamine-phosphate kinase (TMPK), EC 2.7.4.16
   ATP + Thiamin monophosphate => ADP + Thiamine diphosphate  (cytosol)

6. Thiamin Pyrophosphatase (TDP), EC 3.6.1.-, 3.6.1.15
   H2O + Thiamine diphosphate => H+ + phosphate + Thiamin monophosphate  (cytosol)
   Genes: WP_000815932.1

7. Thiamine-phosphate diphosphorylase (TMPPP_1)
   2-Methyl-4-amino-5-hydroxymethylpyrimidine diphosphate + 4-Methyl-5-[2-(phosphonooxy)ethyl]-1,3-thiazole-2-carboxylate + 2 H+ <=> CO2 + Diphosphate + Thiamin monophosphate  (cytosol)
   Genes: 1053187.3.4970_5.peg

8. 4-amino-2-methyl-5-phosphomethylpyrimidine synthetase (AMPMS2)
   5-amino-1-(5-phospho-D-ribosyl)imidazole + H2O + NAD+ => 4-Amino-2-methyl-5-phosphomethylpyrimidine + 2 Formate + 3 H+ + NADH  (cytosol)

9. 4-amino-2-methyl-5-phosphomethylpyrimidine synthetase (AMPMS3)
   5-amino-1-(5-phospho-D-ribosyl)imidazole + S-Adenosyl-L-methionine => 4-Amino-2-methyl-5-phosphomethylpyrimidine + carbon monoxide + 5-Deoxyadenosine + Formate + 2 H+ + L-methionine  (cytosol)
   Genes: 1053187.3.413_16.peg

10. Glycine oxidase (GLYO), EC 1.4.3.19
   Glycine + O2 => Hydrogen peroxide + Iminoglycine  (cytosol)
   Genes: 1053187.3.4742.peg

11. Thiazole synthase (DXYTST)
   1-deoxy-D-xylulose 5-phosphate + Iminoglycine + Thiocarboxy-[ThiS protein] <=> 2-[(2R,5Z)-2-Carboxy-4-methylthiazol-5(2H)-ylidene]ethyl phosphate + 2 H2O + H+ + [ThiS protein]  (cytosol)
   Genes: 1053187.3.4740.peg

12. Glycine oxidase (GLYO1), EC 1.4.3.19, 1.4.3.3
   Glycine + H2O + O2 => glyoxylate + Hydrogen peroxide + Ammonium  (cytosol)
   Genes: WP_000333291.1 or IEA_RS23325

13. tRNA uracil 4-sulfurtransferase (THII)
   Adenylyl-[ThiS protein] + S-sulfanylcysteine-[IscS protein] + NADPH <=> AMP + HS-[IscS protein] + NADP+ + Thiocarboxy-[ThiS protein]  (cytosol)
   Genes: 1053187.3.959_21.peg

14. Thiamine-Triphosphatase (THMTP), EC 3.6.1.28
   H2O + thiamine(1+) triphosphate(4-) => H+ + phosphate + Thiamine diphosphate  (cytosol)
   Genes: WP_000390407.1

15. thiazole phosphate synthesis (THZPSN)
   ATP + L-cysteine + 1-deoxy-D-xylulose 5-phosphate + L-tyrosine => 4-Hydroxy-benzyl alcohol + 4-Methyl-5-(2-phosphoethyl)-thiazole + L-alanine + AMP + CO2 + H2O + H+ + Diphosphate  (cytosol)
   Genes: unknown gene and IEA_RS23315 and unknown gene and IEA_RS23320 and IEA_RS23310 and (IEA_RS05840 or WP_001020759.1 or IEA_RS06015 or WP_000439899.1 or WP_000973768.1)

16. Thiamin Pyrophosphokinase (Ec 2.7.6.2) (TMDPK)
   ATP + Thiamin => AMP + H+ + Thiamine diphosphate  (cytosol)
   Genes: IEA_RS08780

17. thiaminase (TMN), EC 3.5.99.2
   H2O + Thiamin => 4-Amino-5-hydroxymethyl-2-methylpyrimidine + 4-Methyl-5-(2-hydroxyethyl)-thiazole + H+  (cytosol)
   Genes: IEA_RS14890 or (WP_001024199.1 or IEA_RS07770)

18. hydroxyethylthiazole kinase (HETZK), EC 2.7.1.50
   4-Methyl-5-(2-hydroxyethyl)-thiazole + ATP => 4-Methyl-5-(2-phosphoethyl)-thiazole + ADP + H+  (cytosol)
   Genes: WP_001056099.1 or IEA_RS24585